iMS837_LA_annotated (SBGlab/GEM-Synechococcus-elongatus-PCC-7942-iMS837): Membrane Lipid Metabolism
Organism: Synechococcus elongatus PCC 7942 = FACHB-805
4 reactions and 6 genes.
The model file names no subsystems; reactions are grouped by the subsystem or pathway that their identifiers have in BiGG, VMH, KEGG or MetaCyc, so a group may be only a fragment of its pathway.

1. Acetyl-CoA ACP transacylase (ACOATA), EC 2.3.1.-, 2.3.1.179, 2.3.1.180
   Acyl-carrier protein + Acetyl-CoA -> Acetyl-[acyl-carrier protein] + CoA  (cytosol)
   Genes: Synpcc7942_1455

2. Acetyl-CoA carboxylase (ACCOAC), EC 6.4.1.2
   Acetyl-CoA + ATP + HCO3- -> ADP + H+ + Malonyl-CoA + Orthophosphate  (cytosol)
   Genes: Synpcc7942_1379 and Synpcc7942_1595 and Synpcc7942_1956 and Synpcc7942_2564

3. Malonyl-CoA-ACP transacylase (MCOATA), EC 2.3.1.-, 2.3.1.0, 2.3.1.39
   Acyl-carrier protein + Malonyl-CoA -> CoA + Malonyl-[acyl-carrier protein]  (cytosol)
   Genes: Synpcc7942_1456

4. Beta-ketoacyl-ACP synthase (2) (KAS15), EC 2.3.1.180
   Acetyl-CoA + H+ + Malonyl-[acyl-carrier protein] -> Acetoacetyl-[acp] + CO2 + CoA  (cytosol)
   Genes: Synpcc7942_1455